LIHC (SysBioChalmers/EnzymeConstrained_humanModels): Beta oxidation of unsaturated fatty acids (n-7) (mitochondrial)
Organism: Homo sapiens
17 reactions and 15 genes.

1. Medium-Chain Acyl Coenzyme A Dehydrogenase (HMR_3240), EC 1.3.8.7, 1.3.8.8, 1.3.8.9, 1.3.99.-
   (13Z)-eicosenoyl-CoA + FAD → FADH2 + trans,cis-2,13-eicosadienoyl-CoA  (mitochondria)
   Genes: ACADVL or ACADL or ACADM or ACAD9

2. Enoyl Coenzyme A Hydratase (HMR_3241), EC 4.2.1.17
   H2O + trans,cis-2,13-eicosadienoyl-CoA → 3(S)-hydroxy-13-cis-eicosenoyl-CoA  (mitochondria)
   Genes: HADHA and EHHADH and ECHS1

3. 3-Hydroxyacyl Coenzyme A Dehydrogenase (HMR_3242), EC 1.1.1.35, 1.1.1.211
   3(S)-hydroxy-13-cis-eicosenoyl-CoA + NAD+ → 3-oxo-13-cis-eicosenoyl-CoA + H+ + NADH  (mitochondria)
   Genes: HSD17B10 and HADHA and HADH

4. Acetyl Coenzyme A C-Acyltransferase (HMR_3243), EC 2.3.1.16, 1.1.1.211
   3-oxo-13-cis-eicosenoyl-CoA + CoA → acetyl-CoA + cis-vaccenoyl-CoA  (mitochondria)
   Genes: HADHA and HADHB and ACAA2

5. Medium-Chain Acyl Coenzyme A Dehydrogenase (HMR_3244), EC 1.3.8.7, 1.3.8.8, 1.3.8.9, 1.3.99.-
   cis-vaccenoyl-CoA + FAD → FADH2 + trans,cis-octadeca-2,11-dienoyl-CoA  (mitochondria)
   Genes: ACADVL or ACADL or ACADM or ACAD9

6. Enoyl Coenzyme A Hydratase (HMR_3245), EC 4.2.1.17
   H2O + trans,cis-octadeca-2,11-dienoyl-CoA → (S)-3-hydroxy-11-cis-octadecenoyl-CoA  (mitochondria)
   Genes: HADHA and EHHADH and ECHS1

7. 3-Hydroxyacyl Coenzyme A Dehydrogenase (HMR_3246), EC 1.1.1.35, 1.1.1.211
   (S)-3-hydroxy-11-cis-octadecenoyl-CoA + NAD+ → 3-oxo-11-cis-octadecenoyl-CoA + H+ + NADH  (mitochondria)
   Genes: HSD17B10 and HADHA and HADH

8. Acetyl Coenzyme A C-Acyltransferase (HMR_3247), EC 2.3.1.16, 1.1.1.211
   3-oxo-11-cis-octadecenoyl-CoA + CoA → acetyl-CoA + palmitoleoyl-CoA  (mitochondria)
   Genes: HADHA and HADHB and ACAA2

9. HMR_3250, EC 1.3.8.7, 1.3.8.8, 1.3.8.9, 1.3.99.-
   FAD + palmitoleoyl-CoA → FADH2 + trans,cis-hexadeca-2,9-dienoyl-CoA  (mitochondria)
   Genes: ACADVL or ACADL or ACADM or ACAD9
   Evidence: PMID 1047780, 8973539, 11135616

10. HMR_3252, EC 4.2.1.17
   H2O + trans,cis-hexadeca-2,9-dienoyl-CoA → (S)-3-hydroxypalmitoleoyl-CoA  (mitochondria)
   Genes: HADHA and EHHADH and ECHS1
   Evidence: PMID 9920399, 10407780, 9568246, 7923814

11. HMR_3254, EC 1.1.1.35, 1.1.1.211
   (S)-3-hydroxypalmitoleoyl-CoA + NAD+ → 3-oxopalmitoleoyl-CoA + H+ + NADH  (mitochondria)
   Genes: HSD17B10 and HADHA and HADH
   Evidence: PMID 7923814, 8319713, 11427448, 9920399

12. HMR_3256, EC 2.3.1.16, 1.1.1.211
   3-oxopalmitoleoyl-CoA + CoA → (7Z)-tetradecenoyl-CoA + acetyl-CoA  (mitochondria)
   Genes: HADHA and HADHB and ACAA2
   Evidence: PMID 7923814, 9920399, 9568246

13. HMR_3258, EC 1.3.8.7, 1.3.8.8, 1.3.8.9, 1.3.99.-
   (7Z)-tetradecenoyl-CoA + FAD → FADH2 + trans,cis-myristo-2,7-dienoyl-CoA  (mitochondria)
   Genes: ACADVL or ACADL or ACADM or ACAD9
   Evidence: PMID 1047780, 8973539, 11135616

14. HMR_3260, EC 4.2.1.17
   H2O + trans,cis-myristo-2,7-dienoyl-CoA → cis-(3S)-hydroxytetradec-7-enoyl-CoA  (mitochondria)
   Genes: HADHA and EHHADH and ECHS1
   Evidence: PMID 9568246, 7923814, 9920399, 10407780

15. HMR_3262, EC 1.1.1.35, 1.1.1.211
   cis-(3S)-hydroxytetradec-7-enoyl-CoA + NAD+ → 3-oxomyrist-7-enoyl-CoA + H+ + NADH  (mitochondria)
   Genes: HSD17B10 and HADHA and HADH
   Evidence: PMID 8319713, 11427448, 9920399, 7923814

16. HMR_3264, EC 2.3.1.16, 1.1.1.211
   3-oxomyrist-7-enoyl-CoA + CoA → (5Z)-dodecenoyl-CoA + acetyl-CoA  (mitochondria)
   Genes: HADHA and HADHB and ACAA2
   Evidence: PMID 9920399, 9568246, 7923814

17. HMR_3272, EC 5.3.3.8, 5.3.3.-
   (2E)-dodecenoyl-CoA ⇌ (5Z)-dodecenoyl-CoA  (mitochondria)
   Genes: ECH1 or ECI1 or ECI2 or ENSG00000282853
   Evidence: PMID 8486162

Genes: ACADVL, ACADL, ACADM, ACAD9, HADHA, EHHADH, ECHS1, HSD17B10, HADH, HADHB, ACAA2, ECH1, ECI1, ECI2, ENSG00000282853